AGORA 1.03 Lactobacillus johnsonii NCC 533: Pentose phosphate pathway
Organism: Lactobacillus johnsonii NCC 533
16 reactions and 15 genes.

- ATP + 2-deoxy-D-ribose → 2-deoxy-D-ribose 5-phosphate(2-) + ADP + proton in the cytosol. Deoxyribokinase (EC 2.7.1.15), encoded by 257314.11.peg.660.
- 2-deoxy-D-ribose 5-phosphate(2-) ⇌ acetaldehyde + Glyceraldehyde 3-phosphate in the cytosol. 2-Deoxy-D-ribose-5-phosphate acetaldehyde-lyase, encoded by 257314.11.peg.1504.
- alpha-D-Ribose 5-phosphate + D-xylulose 5-phosphate(2-) ⇌ Glyceraldehyde 3-phosphate + Sedoheptulose 7-phosphate in the cytosol. Transketolase (EC 2.2.1.1), encoded by 257314.11.peg.1145 and 257314.11.peg.1146.
- D-Erythrose 4-phosphate + D-xylulose 5-phosphate(2-) ⇌ D-Fructose 6-phosphate + Glyceraldehyde 3-phosphate in the cytosol. Transketolase (EC 2.2.1.1), encoded by 257314.11.peg.1145 and 257314.11.peg.1146.
- ATP + Sedoheptulose 7-phosphate → ADP + proton + Sedoheptulose 1,7-bisphosphate in the cytosol. ATPSedoheptulose 7-phosphate 1-phosphotransferase (EC 2.7.1, 2.7.1.11), encoded by 257314.11.peg.948.
- Sedoheptulose 1,7-bisphosphate ⇌ Dihydroxyacetone phosphate + D-Erythrose 4-phosphate in the cytosol. Sedoheptulose 1,7-bisphosphate D-glyceraldehyde-3-phosphate-lyase (EC 4.1.2, 4.1.2.13), encoded by 257314.11.peg.545.
- beta-D-glucose 6-phosphate + Nicotinamide adenine dinucleotide phosphate ⇌ 6-phospho-D-glucono-1,5-lactone + proton + Nicotinamide adenine dinucleotide phosphate - reduced in the cytosol. beta-D-Glucose-6-phosphateNADP+ 1-oxoreductase (EC 1.1.1.363, 1.1.1.49), encoded by 257314.11.peg.498.
- D-Glucose 6-phosphate + Nicotinamide adenine dinucleotide phosphate ⇌ 6-phospho-D-glucono-1,5-lactone + proton + Nicotinamide adenine dinucleotide phosphate - reduced in the cytosol. Glucose 6-Phosphate Dehydrogenase (EC 1.1.1.363, 1.1.1.49), encoded by 257314.11.peg.498.
- 6-phospho-D-glucono-1,5-lactone + Water → 6-Phospho-D-gluconate + proton in the cytosol. 6-Phosphogluconolactonase (EC 3.1.1.31), encoded by 257314.11.peg.692.
- 6-Phospho-D-gluconate + Nicotinamide adenine dinucleotide phosphate → carbon dioxide + Nicotinamide adenine dinucleotide phosphate - reduced + D-ribulose 5-phosphate(2-) in the cytosol. Phosphogluconate Dehydrogenase (EC 1.1.1.351, 1.1.1.44), encoded by 257314.11.peg.1892.
- D-ribulose 5-phosphate(2-) ⇌ D-xylulose 5-phosphate(2-) in the cytosol. Ribulose 5-Phosphate 3-Epimerase (EC 5.1.3.1), encoded by 257314.11.peg.1368.
- hydrogenphosphate + D-xylulose 5-phosphate(2-) → Acetyl phosphate + Glyceraldehyde 3-phosphate + Water in the cytosol. D-Xylulose 5-phosphate D-glyceraldehyde-3-phosphate-lyase, encoded by 257314.11.peg.666.
- alpha-D-Ribose 5-phosphate ⇌ D-ribulose 5-phosphate(2-) in the cytosol. Ribose-5-Phosphate Isomerase (EC 5.3.1.6), encoded by 257314.11.peg.661.
- ATP + D-gluconate → 6-Phospho-D-gluconate + ADP + proton in the cytosol. gluconokinase (EC 2.7.1.12), encoded by 257314.11.peg.430.
- ATP + D-ribose → ADP + proton + alpha-D-Ribose 5-phosphate in the cytosol. Ribokinase (EC 2.7.1.15), encoded by 257314.11.peg.660.
- ATP + alpha-D-Ribose 5-phosphate ⇌ AMP + proton + 5-Phospho-alpha-D-ribose 1-diphosphate in the cytosol. Phosphoribosylpyrophosphate Synthetase (EC 2.7.6.1), encoded by 257314.11.peg.112 or 257314.11.peg.222.

Genes: 257314.11.peg.660, 257314.11.peg.1504, 257314.11.peg.545, 257314.11.peg.498, 257314.11.peg.1892, 257314.11.peg.430, 257314.11.peg.948, 257314.11.peg.692, 257314.11.peg.112, 257314.11.peg.222, 257314.11.peg.1368, 257314.11.peg.661, 257314.11.peg.1145, 257314.11.peg.1146, 257314.11.peg.666